Pseudomonas putida KT2440 (brsynth/rptools): seed:Gamma-aminobutyrate (GABA) shunt/Succinate semialdehyde to CrotonoylCoA
Organism: Pseudomonas putida KT2440
5 reactions and 6 genes.

1. R1D91677F, EC 1.4.1.13, 1.4.7.1, 3.5.1.2, 3.5.1.38, 4.3.3.6, 6.3.4.2, 6.3.5.2, 6.3.5.4, 6.3.5.5
   H2O + L-glutamine -> NH4(+) + L-glutamate  (cytoplasm)
   Genes: ASPQ_PSEPK

2. R835EDBFE, EC 2.6.1.19
   succinate semialdehyde + L-glutamate <-> 4-aminobutanoate + 2-oxoglutarate  (cytoplasm)
   Genes: DAVT_PSEPK or Q88FI7_PSEPK

3. RAC97DA3F, EC 4.1.1.15
   H(+) + L-glutamate -> CO2 + 4-aminobutanoate  (cytoplasm)
   Genes: SPEA_PSEPK

4. R266F0806, EC 3.1.3.74
   pyridoxal 5'-phosphate + H2O -> pyridoxal + phosphate  (cytoplasm)
   Genes: PDXY_PSEPK

5. R6EF38510, EC 1.2.1.16, 1.2.1.79
   succinate semialdehyde + H2O + NADP(+) <-> 2 H(+) + succinate + NADPH  (cytoplasm)
   Genes: DAVD_PSEPK

Genes: ASPQ_PSEPK, PDXY_PSEPK, DAVD_PSEPK, DAVT_PSEPK, Q88FI7_PSEPK, SPEA_PSEPK